ecModel of iML1515 (NBISweden/workshop_omics_integration): genome-scale metabolic model of Escherichia coli str. K-12 substr. MG1655
File eciML1515.xml.gz in the GitHub repository NBISweden/workshop_omics_integration.

The model has 6083 reactions, 3592 metabolites and 1504 genes. Metabolites by compartment: cytosol 2700, periplasm 551, extracellular space 341.
The model file names no subsystems; reactions are grouped by the subsystem or pathway that their identifiers have in BiGG, VMH, KEGG or MetaCyc, so a group may be only a fragment of its pathway.

Subsystems (reactions, genes):
- Reactions with no subsystem: 3791, 1259
- Exchange and demand reactions: 668, 0
- Transport, Outer Membrane Porin: 550, 9
- Transport: 488, 215
- Transport, Inner Membrane: 333, 161
- Inorganic Ion Transport and Metabolism: 89, 37
- Transport, Outer Membrane: 77, 27
- Cofactor and Prosthetic Group Biosynthesis: 22, 7
- Alternate Carbon Metabolism: 9, 2
- Nucleotide Salvage Pathway: 8, 1
- Glycerophospholipid metabolism: 7, 0
- Intracellular demand: 6, 0
- Lipopolysaccharide Biosynthesis / Recycling: 6, 5
- Murein Recycling: 6, 12
- Methionine Metabolism: 4, 0
- Oxidative Phosphorylation: 3, 1
- Biomass and maintenance functions: 3, 0
- Methylglyoxal Metabolism: 2, 0
- Alternate Carbon: 2, 0
- Nucleotides and nucleic acids: 1, 0
- Threonine and Lysine Metabolism: 1, 0
- Arginine and proline metabolism: 1, 0
- Folate Metabolism: 1, 0
- Valine, leucine, and isoleucine metabolism: 1, 0
- Nitrogen metabolism: 1, 0
- Purine and Pyrimidine Biosynthesis: 1, 0
- Citric Acid Cycle: 1, 0
- Glyoxylate Metabolism: 1, 0

Biomass reaction biomass pseudoreaction: 0.000691 Manganese [cytosol] + 0.000223 10-Formyltetrahydrofolate [cytosol] + 0.000223 Pyridoxal 5'-phosphate [cytosol] + 0.253687 L-Threonine [cytosol] + 0.000223 Thiamine diphosphate [cytosol] + 0.000323 Nickel [cytosol] + 0.215792 L-Serine [cytosol] + 0.000223 Siroheme [cytosol] + 0.133508 CTP [cytosol] + 0.295792 L-Arginine [cytosol] + 0.001831 NAD+ [cytosol] + 0.008675 Magnesium [cytosol] + 0.241055 L-Aspartate [cytosol] + 0.153686 L-Methionine [cytosol] + 0.000223 S-Adenosyl-L-methionine [cytosol] + 0.013013 Ammonium [cytosol] + 0.000341 Zinc [cytosol] + 0.137896 L-Tyrosine [cytosol] + 0.09158 L-Cysteine [cytosol] + 75.5522 ATP [cytosol] + 0.000223 5,6,7,8-Tetrahydrofolate [cytosol] + 0.063814 Phosphatidylethanolamine [periplasm] + 0.026166 DTTP [cytosol] + 0.056843 L-Tryptophan [cytosol] + 0.343161 L-Lysine [cytosol] + 0.027017 DCTP [cytosol] + 0.144104 UTP [cytosol] + 0.195193 Potassium [cytosol] + 0.026166 DATP [cytosol] + 2.5e-05 Co2+ [cytosol] + 0.006715 Fe2+ [cytosol] + 0.000447 NADP [cytosol] + 0.26316 L-Glutamate [cytosol] + 0.290529 L-Isoleucine [cytosol] + 0.26316 L-Glutamine [cytosol] + 0.007808 Fe3+ [cytosol] + 5.5e-05 Undecaprenyl diphosphate [cytosol] + 0.513689 L-Alanine [cytosol] + 0.185265 L-Phenylalanine [cytosol] + 0.000223 5,10-Methylenetetrahydrofolate [cytosol] + 0.019456 KDO(2)-lipid IV(A) [extracellular space] + 70.0288 H2O [cytosol] + 0.612638 Glycine [cytosol] + 0.000709 Copper [cytosol] + 0.005205 Calcium [cytosol] + 0.005205 Chloride [cytosol] + 0.013894 Two disacharide linked murein units, pentapeptide crosslinked tetrapeptide (A2pm->D-ala) (middle of chain) [periplasm] + 0.000223 Protoheme [cytosol] + 0.000223 2-Octaprenyl-6-hydroxyphenol [cytosol] + 7e-06 Molybdate [cytosol] + 0.094738 L-Histidine [cytosol] + 0.000223 Riboflavin [cytosol] + 0.004338 Sulfate [cytosol] + 0.075214 Phosphatidylethanolamine [periplasm] + 2.6e-05 [2Fe-2S] iron-sulfur cluster [cytosol] + 0.215096 GTP [cytosol] + 2e-06 Biotin [cytosol] + 0.423162 L-Valine [cytosol] + 0.221055 L-Proline [cytosol] + 0.000576 Coenzyme A [cytosol] + 0.241055 L-Asparagine [cytosol] + 0.450531 L-Leucine [cytosol] + 0.00026 [4Fe-4S] iron-sulfur cluster [cytosol] + 0.027017 DGTP [cytosol] + 0.000223 FAD [cytosol] + 9.8e-05 Succinyl-CoA [cytosol] => 75.3772 H+ [cytosol] + 75.3772 ADP [cytosol] + 75.3732 Phosphate [cytosol] + 0.773903 Diphosphate [cytosol]

Biomass reaction E. coli biomass objective function (iML1515) - WT - with 75.37 GAM estimate: 0.000223 Reduced glutathione [cytosol] + 0.000658 Manganese [cytosol] + 7e-06 Molybdopterin guanine dinucleotide [cytosol] + 0.000223 10-Formyltetrahydrofolate [cytosol] + 0.000223 Pyridoxal 5'-phosphate [cytosol] + 0.000605 Two disacharide linked murein units, tripeptide crosslinked tetrapeptide (A2pm->D-ala) (middle of chain) [periplasm] + 0.246506 L-Threonine [cytosol] + 0.00229 Cardiolipin (tetrahexadec-9-enoyl, n-C16:1) [periplasm] + 0.000223 Thiamine diphosphate [cytosol] + 0.000307 Nickel [cytosol] + 0.209684 L-Serine [cytosol] + 0.000223 Adenosylcobalamin [cytosol] + 0.000223 Siroheme [cytosol] + 0.129799 CTP [cytosol] + 0.000279 Acetyl-CoA [cytosol] + 0.28742 L-Arginine [cytosol] + 0.001787 NAD+ [cytosol] + 0.008253 Magnesium [cytosol] + 0.234232 L-Aspartate [cytosol] + 0.149336 L-Methionine [cytosol] + 0.000223 S-Adenosyl-L-methionine [cytosol] + 0.001345 Two linked disacharide tripeptide murein units (uncrosslinked, middle of chain) [periplasm] + 0.000223 5-Methyltetrahydrofolate [cytosol] + 0.000223 Chorismate [cytosol] + 0.000223 Ubiquinol-8 [cytosol] + 0.012379 Ammonium [cytosol] + 0.000324 Zinc [cytosol] + 0.133993 L-Tyrosine [cytosol] + 0.088988 L-Cysteine [cytosol] + 75.5522 ATP [cytosol] + 0.000223 5,6,7,8-Tetrahydrofolate [cytosol] + 0.044164 Phosphatidylethanolamine [periplasm] + 0.024805 DTTP [cytosol] + 0.002944 Cardiolipin (tetrahexadecanoyl, n-C16:0) [periplasm] + 0.00118 Cardiolipin (tetraoctadec-11-enoyl, n-C18:1) [periplasm] + 0.008151 Core oligosaccharide lipid A [extracellular space] + 0.017704 Phosphatidylethanolamine (dioctadec-11-enoyl, n-C18:1) [periplasm] + 0.055234 L-Tryptophan [cytosol] + 0.333448 L-Lysine [cytosol] + 0.010599 Phosphatidylglycerol (dihexadecanoyl, n-C16:0) [periplasm] + 0.025612 DCTP [cytosol] + 0.140101 UTP [cytosol] + 0.18569 Potassium [cytosol] + 0.024805 DATP [cytosol] + 0.154187 Glycogen C6H10O5 [cytosol] + 2.4e-05 Co2+ [cytosol] + 0.006388 Fe2+ [cytosol] + 0.000112 NADP [cytosol] + 0.255712 L-Glutamate [cytosol] + 0.006744 Spermidine [cytosol] + 0.282306 L-Isoleucine [cytosol] + 0.255712 L-Glutamine [cytosol] + 0.000223 Heme O C49H56FeN4O5 [cytosol] + 0.005381 Two linked disacharide tetrapeptide murein units (uncrosslinked, middle of chain) [periplasm] + 0.004249 Phosphatidylglycerol (dioctadec-11-enoyl, n-C18:1) [periplasm] + 0.007428 Fe3+ [cytosol] + 5.5e-05 Undecaprenyl diphosphate [cytosol] + 7e-06 Molybdopterin cytosine dinucleotide [cytosol] + 0.499149 L-Alanine [cytosol] + 0.180021 L-Phenylalanine [cytosol] + 0.000223 5,10-Methylenetetrahydrofolate [cytosol] + 0.000223 2-Demethylmenaquinol 8 [cytosol] + 70.0288 H2O [cytosol] + 0.595297 Glycine [cytosol] + 3.1e-05 Malonyl CoA C24H33N7O19P3S [cytosol] + 0.000674 Copper [cytosol] + 3e-06 Lipoate (protein bound) [cytosol] + 0.004952 Calcium [cytosol] + 0.005448 Two disacharide linked murein units, tetrapeptide corsslinked tetrapeptide (A2pm->D-ala) (middle of chain) [periplasm] + 0.004952 Chloride [cytosol] + 0.000223 Menaquinol 8 [cytosol] + 0.008244 Phosphatidylglycerol (dihexadec-9-enoyl, n-C16:1) [periplasm] + 0.000223 Protoheme [cytosol] + 7e-06 Molybdate [cytosol] + 0.092056 L-Histidine [cytosol] + 0.000223 Riboflavin [cytosol] + 0.004126 Sulfate [cytosol] + 0.03435 Phosphatidylethanolamine [periplasm] + 2.5e-05 [2Fe-2S] iron-sulfur cluster [cytosol] + 0.03327 Putrescine [cytosol] + 0.209121 GTP [cytosol] + 2e-06 Biotin [cytosol] + 0.411184 L-Valine [cytosol] + 0.000335 NADPH [cytosol] + 0.214798 L-Proline [cytosol] + 0.000168 Coenzyme A [cytosol] + 0.234232 L-Asparagine [cytosol] + 0.437778 L-Leucine [cytosol] + 0.000248 [4Fe-4S] iron-sulfur cluster [cytosol] + 0.000673 Three disacharide linked murein units (tetrapeptide crosslinked tetrapeptide (A2pm->D-ala) & tetrapeptide corsslinked tetrapeptide (A2pm->D-ala)) (middle of chain) [periplasm] + 0.025612 DGTP [cytosol] + 4.5e-05 NADH [cytosol] + 0.000223 Enterochelin [cytosol] + 0.000223 FAD [cytosol] + 9.8e-05 Succinyl-CoA [cytosol] => 75.3772 H+ [cytosol] + 75.3772 ADP [cytosol] + 75.3732 Phosphate [cytosol] + 0.749831 Diphosphate [cytosol]